One subsystem of AGORA2 Acinetobacter baumannii AB4A3, a genome-scale metabolic model of Acinetobacter baumannii AB4A3, version 2.01: 16 reactions and 14 genes.

reaction | equation | compartment | EC | gene rule | PMID
Deoxyribokinase | ATP + 2-deoxy-D-ribose → 2-deoxy-D-ribose 5-phosphate(2-) + ADP + proton | cytosol | 2.7.1.15 | B821_RS0105590 | -
Sedoheptulose 1,7-bisphosphate D-glyceraldehyde-3-phosphate-lyase | Sedoheptulose 1,7-bisphosphate ⇌ Dihydroxyacetone phosphate + D-Erythrose 4-phosphate | cytosol | 4.1.2.13 | B821_RS0111420 | -
Transaldolase | Glyceraldehyde 3-phosphate + Sedoheptulose 7-phosphate ⇌ D-Erythrose 4-phosphate + D-Fructose 6-phosphate | cytosol | 2.2.1.2 | 1222032.3.3034_41.peg | -
Transketolase | D-Erythrose 4-phosphate + D-xylulose 5-phosphate(2-) ⇌ D-Fructose 6-phosphate + Glyceraldehyde 3-phosphate | cytosol | 2.2.1.1 | 1222032.3.3308_42.peg or 1222032.3.854_44.peg or 1222032.3.855_43.peg | -
2-dehydro-3-deoxy-D-gluconate-6-phosphate | 2-Dehydro-3-deoxy-D-gluconate 6-phosphate ⇌ Glyceraldehyde 3-phosphate + Pyruvate | cytosol | 4.1.2.14 | 1222032.3.2044_1.peg | -
Transketolase | alpha-D-Ribose 5-phosphate + D-xylulose 5-phosphate(2-) ⇌ Glyceraldehyde 3-phosphate + Sedoheptulose 7-phosphate | cytosol | 2.2.1.1 | 1222032.3.3308_42.peg or 1222032.3.854_44.peg or 1222032.3.855_43.peg | -
Glucose dehydrogenase (ubiquinone-8 as acceptor), periplasmatic | D-glucose [periplasm] + Water [periplasm] + Ubiquinone-8 [cytosol] → D-gluconate [periplasm] + proton [periplasm] + Ubiquinol-8 [cytosol] | several | - | - | -
gluconokinase | ATP + D-gluconate → 6-Phospho-D-gluconate + ADP + proton | cytosol | 2.7.1.12 | B821_RS0110345 | -
6-phosphogluconate dehydratase | 6-Phospho-D-gluconate → 2-Dehydro-3-deoxy-D-gluconate 6-phosphate + Water | cytosol | 4.2.1.12 | 1222032.3.2045_2.peg | -
beta-D-Glucose:quinone 1-oxoreductase (menaquinone) | beta D-glucose + Menaquinone 8 ⇌ Gluconolactone + Menaquinol 8 | cytosol | - | 1222032.3.2089_17.peg | -
beta-D-Glucose:quinone 1-oxoreductase (ubiquinone), irreversible | beta D-glucose + Ubiquinone-8 → Gluconolactone + Ubiquinol-8 | cytosol | - | 1222032.3.2089_17.peg | -
Phosphopentomutase | alpha-D-Ribose 1-phosphate ⇌ alpha-D-Ribose 5-phosphate | cytosol | 5.4.2.-, 5.4.2.2, 5.4.2.7 | - | -
Phosphoribosylpyrophosphate Synthetase | ATP + alpha-D-Ribose 5-phosphate ⇌ AMP + proton + 5-Phospho-alpha-D-ribose 1-diphosphate | cytosol | 2.7.6.1 | B821_RS0117825 or B821_RS0117310 | -
Ribose-5-Phosphate Isomerase | alpha-D-Ribose 5-phosphate ⇌ D-ribulose 5-phosphate(2-) | cytosol | 5.3.1.6 | 1222032.3.1098_39.peg | -
Ribulose 5-Phosphate 3-Epimerase | D-ribulose 5-phosphate(2-) ⇌ D-xylulose 5-phosphate(2-) | cytosol | 5.1.3.1 | B821_RS0112165 | -
Ribokinase | ATP + D-ribose → ADP + proton + alpha-D-Ribose 5-phosphate | cytosol | 2.7.1.15 | B821_RS0105590 | -

Subsystem: Pentose phosphate pathway